Pathway: Nucleotide metabolism - Bacillus velezensis YAU B9601-Y2
KEGG pathway bya01232
Organism: Bacillus velezensis YAU B9601-Y2 (Prokaryotes > Bacteria > Bacilli > Bacillus)
The steps and any description are KEGG's general ones. This genome's genes are matched to them by orthology.
Class: Pathway map

Deoxyribonucleotide biosynthesis, ADP/GDP/CDP/UDP => dATP/dGTP/dCTP/dUTP (module M00053, complete in this genome):
1. ADP => dADP. dADP + Thioredoxin disulfide + H2O <=> Thioredoxin + ADP (R02017, EC 1.17.4.1). Catalysed by ribonucleoside-diphosphate reductase alpha chain: nrdE1 (BANAU_1697), nrdE3 (BANAU_1826); ribonucleoside-diphosphate reductase beta chain: nrdF (BANAU_1698), bnrdF (BANAU_1827).
2. dADP <=> dATP. ATP + dADP <=> ADP + dATP (R01137, EC 2.7.4.6). Catalysed by nucleoside-diphosphate kinase: ndk (BANAU_2240).
3. New starting compound: GDP => dGDP. dGDP + Thioredoxin disulfide + H2O <=> GDP + Thioredoxin (R02019, EC 1.17.4.1). Catalysed by ribonucleoside-diphosphate reductase alpha chain: nrdE1, nrdE3; ribonucleoside-diphosphate reductase beta chain: nrdF, bnrdF.
4. dGDP <=> dGTP. ATP + dGDP <=> ADP + dGTP (R01857, EC 2.7.4.6). Catalysed by nucleoside-diphosphate kinase: ndk.
5. New starting compound: CDP => dCDP. dCDP + Thioredoxin disulfide + H2O <=> Thioredoxin + CDP (R02024, EC 1.17.4.1). Catalysed by ribonucleoside-diphosphate reductase alpha chain: nrdE1, nrdE3; ribonucleoside-diphosphate reductase beta chain: nrdF, bnrdF.
6. dCDP <=> dCTP. ATP + dCDP <=> ADP + dCTP (R02326, EC 2.7.4.6). Catalysed by nucleoside-diphosphate kinase: ndk.
7. New starting compound: UDP <=> dUDP. dUDP + Thioredoxin disulfide + H2O <=> Thioredoxin + UDP (R02018, EC 1.17.4.1). Catalysed by ribonucleoside-diphosphate reductase alpha chain: nrdE1, nrdE3; ribonucleoside-diphosphate reductase beta chain: nrdF, bnrdF.
8. dUDP <=> dUTP. ATP + dUDP <=> ADP + dUTP (R02331, EC 2.7.4.6). Catalysed by nucleoside-diphosphate kinase: ndk.

Pyrimidine deoxyribonucleotide biosynthesis, UDP => dTTP (module M00938, complete in this genome):
1. UDP <=> dUDP. Reaction R02018 (nrdE1, nrdE3, nrdF, bnrdF), as in step 7 of module M00053.
2. dUDP <=> dUTP. Reaction R02331 (ndk), as in step 8 of module M00053.
3. dUTP => dUMP. dUTP + H2O <=> dUMP + Diphosphate (R02100, EC 3.6.1.23). Catalysed by dUTP diphosphatase: yncF1 (BANAU_1830), yncF3 (BANAU_1885).
4. dUMP => dTMP. dUMP + 5,10-Methylenetetrahydrofolate <=> Dihydrofolate + dTMP (R02101, EC 2.1.1.45). Catalysed by thymidylate synthase: thyA1 (BANAU_0488), thyA3 (BANAU_1833), thyB (BANAU_2103).
5. dTMP => dTDP. ATP + dTMP <=> ADP + dTDP (R02094, EC 2.7.4.9). Catalysed by dTMP kinase: tmk (BANAU_0028).
6. dTDP <=> dTTP. ATP + dTDP <=> ADP + dTTP (R02093, EC 2.7.4.6). Catalysed by nucleoside-diphosphate kinase: ndk.

Guanine ribonucleotide biosynthesis, IMP => GDP,GTP (module M00050, complete in this genome):
1. IMP => Xanthosine 5'-phosphate. IMP + NAD+ + H2O <=> Xanthosine 5'-phosphate + NADH + H+ (R01130, EC 1.1.1.205). Catalysed by IMP dehydrogenase: guaB (BANAU_0009).
2. Xanthosine 5'-phosphate => GMP. ATP + Xanthosine 5'-phosphate + Ammonia <=> AMP + Diphosphate + GMP (R01230, EC 6.3.5.2). Catalysed by GMP synthase (glutamine-hydrolysing): guaA (BANAU_0586). Alternatively: ATP + Xanthosine 5'-phosphate + L-Glutamine + H2O <=> AMP + Diphosphate + GMP + L-Glutamate (R01231, EC 6.3.5.2). Catalysed by GMP synthase (glutamine-hydrolysing): guaA.
3. GMP <=> GDP. ATP + GMP <=> ADP + GDP (R00332, EC 2.7.4.8). Catalysed by guanylate kinase: gmk (BANAU_1520).
4. GDP <=> GTP. ATP + GDP <=> ADP + GTP (R00330, EC 2.7.4.6). Catalysed by nucleoside-diphosphate kinase: ndk.

Pyrimidine ribonucleotide biosynthesis, UMP => UDP/UTP,CDP/CTP (module M00052, complete in this genome):
1. UMP <=> UDP. ATP + UMP <=> ADP + UDP (R00158, EC 2.7.4.22). Catalysed by uridylate kinase: pyrH (BANAU_1605).
2. UDP <=> UTP. ATP + UDP <=> ADP + UTP (R00156, EC 2.7.4.6). Catalysed by nucleoside-diphosphate kinase: ndk.
3. UTP => CTP. ATP + UTP + Ammonia <=> ADP + Orthophosphate + CTP (R00571, EC 6.3.4.2). Catalysed by CTP synthase: pyrG (BANAU_3620). Alternatively: ATP + UTP + L-Glutamine + H2O <=> ADP + Orthophosphate + CTP + L-Glutamate (R00573, EC 6.3.4.2). Catalysed by CTP synthase: pyrG.
4. CTP <=> CDP. ATP + CDP <=> ADP + CTP (R00570, EC 2.7.4.6). Catalysed by nucleoside-diphosphate kinase: ndk.

Adenine ribonucleotide biosynthesis, IMP => ADP,ATP (module M00049, complete in this genome):
1. IMP => N6-(1,2-Dicarboxyethyl)-AMP. GTP + IMP + L-Aspartate <=> GDP + Orthophosphate + N6-(1,2-Dicarboxyethyl)-AMP (R01135, EC 6.3.4.4). Catalysed by adenylosuccinate synthase: purA (BANAU_3921).
2. N6-(1,2-Dicarboxyethyl)-AMP => AMP. N6-(1,2-Dicarboxyethyl)-AMP <=> Fumarate + AMP (R01083, EC 4.3.2.2). Catalysed by adenylosuccinate lyase: purB (BANAU_0601).
3. AMP <=> ADP. ATP + AMP <=> 2 ADP (R00127, EC 2.7.4.3). Catalysed by adenylate kinase: adk (BANAU_0136).
4. ADP <=> ATP. ATP + NDP <=> ADP + Nucleoside triphosphate (R00331, EC 2.7.4.6). Catalysed by nucleoside-diphosphate kinase: ndk.

Adenine ribonucleotide degradation, AMP => Urate (module M00958, partly present):
1. AMP => IMP. Reaction R00181. No gene is listed for this step.
2. IMP => Inosine. IMP + H2O <=> Inosine + Orthophosphate (R01126, EC 3.1.3.5). Catalysed by 5'-nucleotidase: yhcR (BANAU_0850), yunD (BANAU_3135); 2',3'-cyclic-nucleotide 2'-phosphodiesterase / 3'-nucleotidase / 5'-nucleotidase: yfkN (BANAU_0720).
3. From the substrate of step 1: AMP => Adenosine. AMP + H2O <=> Adenosine + Orthophosphate (R00183, EC 3.1.3.5). Catalysed by 5'-nucleotidase: yhcR, yunD; 2',3'-cyclic-nucleotide 2'-phosphodiesterase / 3'-nucleotidase / 5'-nucleotidase: yfkN.
4. Adenosine => Inosine. Adenosine + H2O <=> Inosine + Ammonia (R01560, EC 3.5.4.4). Catalysed by purine-nucleoside/S-methyl-5'-thioadenosine phosphorylase / adenosine deaminase: ylmD (BANAU_1488).
5. Inosine <=> Hypoxanthine. Inosine + Orthophosphate <=> Hypoxanthine + alpha-D-Ribose 1-phosphate (R01863, EC 2.4.2.1). Catalysed by purine-nucleoside phosphorylase: punA (BANAU_2311); purine-nucleoside phosphorylase: deoD2 (BANAU_2066); purine-nucleoside/S-methyl-5'-thioadenosine phosphorylase / adenosine deaminase: ylmD.
6. Hypoxanthine => Xanthine. Reaction R01768 or R01769. No gene is listed for this step.
7. Xanthine => Urate. Reaction R02103 or R02107. No gene is listed for this step.

Guanine ribonucleotide degradation, GMP => Urate (module M00959, partly present):
1. GMP => Guanosine. GMP + H2O <=> Guanosine + Orthophosphate (R01227, EC 3.1.3.5). Catalysed by 5'-nucleotidase: yhcR, yunD; 2',3'-cyclic-nucleotide 2'-phosphodiesterase / 3'-nucleotidase / 5'-nucleotidase: yfkN.
2. Guanosine <=> Guanine. Guanosine + Orthophosphate <=> Guanine + alpha-D-Ribose 1-phosphate (R02147, EC 2.4.2.1). Catalysed by purine-nucleoside phosphorylase: punA; purine-nucleoside phosphorylase: deoD2; purine-nucleoside/S-methyl-5'-thioadenosine phosphorylase / adenosine deaminase: ylmD.
3. Guanine => Xanthine. Reaction R01676. No gene is listed for this step.
4. Xanthine => Urate. Reaction R02103 or R02107. No gene is listed for this step.

Further reactions:
- Adenine <=> AMP. AMP + Diphosphate <=> Adenine + 5-Phospho-alpha-D-ribose 1-diphosphate (R00190, EC 2.4.2.7). Catalysed by adenine phosphoribosyltransferase: apt (BANAU_2681).
- Adenine => Hypoxanthine. Adenine + H2O <=> Hypoxanthine + Ammonia (R01244, EC 3.5.4.2). Catalysed by adenine deaminase: yerA (BANAU_0612), adeC (BANAU_1362).
- Hypoxanthine => IMP. IMP + Diphosphate <=> Hypoxanthine + 5-Phospho-alpha-D-ribose 1-diphosphate (R01132, EC 2.4.2.8). Catalysed by hypoxanthine phosphoribosyltransferase: hprT (BANAU_0068).
- GMP => IMP. IMP + Ammonia + NADP+ <=> GMP + NADPH + H+ (R01134, EC 1.7.1.7). Catalysed by GMP reductase: guaC (BANAU_3107).
- Deoxyguanosine => dGMP. ATP + Deoxyguanosine <=> ADP + dGMP (R01967, EC 2.7.1.113). Catalysed by deoxyguanosine kinase: dgk (BANAU_0016).
- dGMP => Deoxyguanosine. dGMP + H2O <=> Deoxyguanosine + Orthophosphate (R01968, EC 3.1.3.5). Catalysed by 5'-nucleotidase: yhcR, yunD; 2',3'-cyclic-nucleotide 2'-phosphodiesterase / 3'-nucleotidase / 5'-nucleotidase: yfkN.
- Deoxyguanosine <=> Guanine. Deoxyguanosine + Orthophosphate <=> Guanine + 2-Deoxy-D-ribose 1-phosphate (R01969, EC 2.4.2.1). Catalysed by purine-nucleoside phosphorylase: punA; purine-nucleoside phosphorylase: deoD2.
- Guanine => GMP. GMP + Diphosphate <=> Guanine + 5-Phospho-alpha-D-ribose 1-diphosphate (R01229, EC 2.4.2.22, 2.4.2.8). Catalysed by hypoxanthine phosphoribosyltransferase: hprT; xanthine phosphoribosyltransferase: xpt (BANAU_2178).
- dGMP <=> dGDP. ATP + dGMP <=> ADP + dGDP (R02090, EC 2.7.4.8). Catalysed by guanylate kinase: gmk.
- Uracil => UMP. UMP + Diphosphate <=> Uracil + 5-Phospho-alpha-D-ribose 1-diphosphate (R00966, EC 2.4.2.9). Catalysed by uracil phosphoribosyltransferase: upp (BANAU_3594); pyrimidine operon attenuation protein / uracil phosphoribosyltransferase: pyrR (BANAU_1498).
- UMP => Uridine. UMP + H2O <=> Uridine + Orthophosphate (R00963, EC 3.1.3.5). Catalysed by 5'-nucleotidase: yhcR, yunD; 2',3'-cyclic-nucleotide 2'-phosphodiesterase / 3'-nucleotidase / 5'-nucleotidase: yfkN.
- Uridine => UMP. ATP + Uridine <=> ADP + UMP (R00964, EC 2.7.1.48). Catalysed by uridine kinase: udk (BANAU_2651).
- Uridine => UMP. GTP + Uridine <=> GDP + UMP (R00968, EC 2.7.1.48). Catalysed by uridine kinase: udk.
- Uridine <=> Uracil. Uridine + Orthophosphate <=> Uracil + alpha-D-Ribose 1-phosphate (R01876, EC 2.4.2.2). Catalysed by pyrimidine-nucleoside phosphorylase: pdp (BANAU_3828).
- CMP => Cytidine. CMP + H2O <=> Cytidine + Orthophosphate (R00511, EC 3.1.3.5). Catalysed by 5'-nucleotidase: yhcR, yunD; 2',3'-cyclic-nucleotide 2'-phosphodiesterase / 3'-nucleotidase / 5'-nucleotidase: yfkN.
- Cytidine => CMP. ATP + Cytidine <=> ADP + CMP (R00513, EC 2.7.1.48). Catalysed by uridine kinase: udk.
- CMP <=> CDP. ATP + CMP <=> ADP + CDP (R00512, EC 2.7.4.25). Catalysed by CMP/dCMP kinase: cmk (BANAU_2256).
- Cytidine => CMP. GTP + Cytidine <=> GDP + CMP (R00517, EC 2.7.1.48). Catalysed by uridine kinase: udk.
- Cytidine => Uridine. Cytidine + H2O <=> Uridine + Ammonia (R01878, EC 3.5.4.5). Catalysed by cytidine deaminase: cdd (BANAU_2510).
- Cytidine <=> Cytosine. Cytidine + Orthophosphate <=> Cytosine + alpha-D-Ribose 1-phosphate (R02296, EC 2.4.2.2). Catalysed by pyrimidine-nucleoside phosphorylase: pdp.
- dCMP => dUMP. dCMP + H2O <=> dUMP + Ammonia (R01663, EC 3.5.4.12). Catalysed by dCMP deaminase: comEB (BANAU_2540).
- dUMP => dUDP. ATP + dUMP <=> ADP + dUDP (R02098, EC 2.7.4.9). Catalysed by dTMP kinase: tmk.
- dUMP => Deoxyuridine. dUMP + H2O <=> Deoxyuridine + Orthophosphate (R02102, EC 3.1.3.5). Catalysed by 5'-nucleotidase: yhcR, yunD; 2',3'-cyclic-nucleotide 2'-phosphodiesterase / 3'-nucleotidase / 5'-nucleotidase: yfkN.
- Deoxyuridine => dUMP. ATP + Deoxyuridine <=> ADP + dUMP (R02099, EC 2.7.1.21). Catalysed by thymidine kinase: tdk (BANAU_3611).
- dCMP => Deoxycytidine. dCMP + H2O <=> Deoxycytidine + Orthophosphate (R01664, EC 3.1.3.5). Catalysed by 5'-nucleotidase: yhcR, yunD; 2',3'-cyclic-nucleotide 2'-phosphodiesterase / 3'-nucleotidase / 5'-nucleotidase: yfkN.
- Deoxycytidine => dCMP. ATP + Deoxycytidine <=> ADP + dCMP (R01666, EC 2.7.1.74). Catalysed by deoxyadenosine/deoxycytidine kinase: dck (BANAU_0015).
- dCMP <=> dCDP. ATP + dCMP <=> ADP + dCDP (R01665, EC 2.7.4.25). Catalysed by CMP/dCMP kinase: cmk.
- Deoxycytidine => Deoxyuridine. Deoxycytidine + H2O <=> Deoxyuridine + Ammonia (R02485, EC 3.5.4.5). Catalysed by cytidine deaminase: cdd.
- dTMP => Thymidine. dTMP + H2O <=> Thymidine + Orthophosphate (R01569, EC 3.1.3.5). Catalysed by 5'-nucleotidase: yhcR, yunD; 2',3'-cyclic-nucleotide 2'-phosphodiesterase / 3'-nucleotidase / 5'-nucleotidase: yfkN.
- Thymidine => dTMP. ATP + Thymidine <=> ADP + dTMP (R01567, EC 2.7.1.21). Catalysed by thymidine kinase: tdk.
- Thymidine <=> Thymine. Thymidine + Orthophosphate <=> Thymine + 2-Deoxy-D-ribose 1-phosphate (R01570, EC 2.4.2.2). Catalysed by pyrimidine-nucleoside phosphorylase: pdp.
- dTTP => dTMP. dTTP + H2O <=> dTMP + Diphosphate (R11323, EC 3.6.1.-). Catalysed by nucleoside triphosphate pyrophosphatase: maf (BANAU_2720).
- Adenosine <=> Adenine. Adenosine + Orthophosphate <=> Adenine + alpha-D-Ribose 1-phosphate (R01561, EC 2.4.2.1). Catalysed by purine-nucleoside phosphorylase: punA; purine-nucleoside phosphorylase: deoD2; purine-nucleoside/S-methyl-5'-thioadenosine phosphorylase / adenosine deaminase: ylmD.
- Xanthine => Xanthosine 5'-phosphate. Xanthosine 5'-phosphate + Diphosphate <=> Xanthine + 5-Phospho-alpha-D-ribose 1-diphosphate (R02142, EC 2.4.2.22, 2.4.2.8). Catalysed by hypoxanthine phosphoribosyltransferase: hprT; xanthine phosphoribosyltransferase: xpt.
- Xanthosine 5'-phosphate => Xanthosine. Xanthosine 5'-phosphate + H2O <=> Xanthosine + Orthophosphate (R02719, EC 3.1.3.5). Catalysed by 5'-nucleotidase: yhcR, yunD; 2',3'-cyclic-nucleotide 2'-phosphodiesterase / 3'-nucleotidase / 5'-nucleotidase: yfkN.
- Xanthosine <=> Xanthine. Xanthosine + Orthophosphate <=> Xanthine + alpha-D-Ribose 1-phosphate (R02297, EC 2.4.2.1). Catalysed by purine-nucleoside phosphorylase: punA; purine-nucleoside phosphorylase: deoD2.
- UTP => UMP. UTP + H2O <=> UMP + Diphosphate (R00662, EC 3.6.1.-). Catalysed by nucleoside triphosphate pyrophosphatase: maf.
- CTP => CMP. CTP + H2O <=> CMP + Diphosphate (R00515, EC 3.6.1.-). Catalysed by nucleoside triphosphate pyrophosphatase: maf.
- XTP => Xanthosine 5'-phosphate. XTP + H2O <=> Xanthosine 5'-phosphate + Diphosphate (R02720, EC 3.6.1.66). Catalysed by XTP/dITP diphosphohydrolase: ysnA (BANAU_2757).
- dIDP <=> dITP. ATP + dIDP <=> ADP + dITP (R03530, EC 2.7.4.6). Catalysed by nucleoside-diphosphate kinase: ndk.
- dITP => 2'-Deoxyinosine 5'-phosphate. dITP + H2O <=> 2'-Deoxyinosine 5'-phosphate + Diphosphate (R03531, EC 3.6.1.66). Catalysed by XTP/dITP diphosphohydrolase: ysnA.
- 2'-Deoxyinosine 5'-phosphate => Deoxyinosine. 2'-Deoxyinosine 5'-phosphate + H2O <=> Deoxyinosine + Orthophosphate (R12958, EC 3.1.3.5). Catalysed by 5'-nucleotidase: yhcR, yunD; 2',3'-cyclic-nucleotide 2'-phosphodiesterase / 3'-nucleotidase / 5'-nucleotidase: yfkN.
- Deoxyinosine <=> Hypoxanthine. Deoxyinosine + Orthophosphate <=> Hypoxanthine + 2-Deoxy-D-ribose 1-phosphate (R02748, EC 2.4.2.1). Catalysed by purine-nucleoside phosphorylase: punA; purine-nucleoside phosphorylase: deoD2.
- IDP <=> ITP. ATP + IDP <=> ADP + ITP (R00722, EC 2.7.4.6). Catalysed by nucleoside-diphosphate kinase: ndk.
- dAMP <=> dADP. ATP + dAMP <=> ADP + dADP (R01547, EC 2.7.4.3). Catalysed by adenylate kinase: adk.
- dAMP => Deoxyadenosine. dAMP + H2O <=> Deoxyadenosine + Orthophosphate (R02088, EC 3.1.3.5). Catalysed by 5'-nucleotidase: yhcR, yunD; 2',3'-cyclic-nucleotide 2'-phosphodiesterase / 3'-nucleotidase / 5'-nucleotidase: yfkN.
- Deoxyadenosine => dAMP. ATP + Deoxyadenosine <=> ADP + dAMP (R02089, EC 2.7.1.76). Catalysed by deoxyadenosine/deoxycytidine kinase: dck.
- Deoxyadenosine <=> Adenine. Deoxyadenosine + Orthophosphate <=> Adenine + 2-Deoxy-D-ribose 1-phosphate (R02557, EC 2.4.2.1). Catalysed by purine-nucleoside phosphorylase: punA; purine-nucleoside phosphorylase: deoD2.

Modules complete in this genome:
- Adenine ribonucleotide biosynthesis, IMP => ADP,ATP (M00049)
- Guanine ribonucleotide biosynthesis, IMP => GDP,GTP (M00050)
- Pyrimidine ribonucleotide biosynthesis, UMP => UDP/UTP,CDP/CTP (M00052)
- Deoxyribonucleotide biosynthesis, ADP/GDP/CDP/UDP => dATP/dGTP/dCTP/dUTP (M00053)
- Pyrimidine deoxyribonucleotide biosynthesis, UDP => dTTP (M00938)
